One subsystem of AGORA2 Enterococcus faecalis TX2141, a genome-scale metabolic model of Enterococcus faecalis TX2141, version 2.01: 6 reactions and 11 genes.

reaction | equation | compartment | EC | gene rule | PMID
N-Acetyl-D-galactosaminyl-(N-acetylneuraminyl)-D-galactosyl-D-glucosylceramide Hydrolase | N-Acetyl-D-galactosaminyl-1,4-beta-N-acetylneuraminyl-2,3-alpha-D- galactosyl-1,4-beta-D-glucosylceramide + H2O ⇌ N-acetylneuraminate + GA2 | cytosol | - | HMPREF9495_RS12615 or HMPREF9495_RS06025 or HMPREF9495_RS08795 or HMPREF9495_RS06050 or WP_010708657.1 | -
(N-Acetylneuraminyl)-D-galactosyl-D-glucosylceramide hydrolase | beta-D-Galactosyl-1,4-beta-D-glucosylceramide + N-acetylneuraminate ⇌ alpha-N-acetylneuraminosyl-(2->3)-beta-D-galactosyl-(1->4)-beta-D-glucosylceramide(1-) + H2O | cytosol | - | HMPREF9495_RS12615 or HMPREF9495_RS06025 or HMPREF9495_RS08795 or HMPREF9495_RS06050 or WP_010708657.1 | -
beta-D-Galactosyl-1,4-beta-D-glucosylceramide galactohydrolase | beta-D-Galactosyl-1,4-beta-D-glucosylceramide + H2O ⇌ D-Galactose + D-glucosyl-N-acylsphingosine | cytosol | - | WP_002360118.1 or HMPREF9495_RS09770 or WP_002297670.1 | -
beta-D-Galactosyl-1,4-beta-D-glucosylceramide galactohydrolase | beta-D-Galactosyl-1,4-beta-D-glucosylceramide + H2O ⇌ beta D-Galactose + D-glucosyl-N-acylsphingosine | cytosol | - | WP_002360118.1 or HMPREF9495_RS09770 or WP_002297670.1 | -
Sphingomyelin Phosphodiesterase | H2O + sphingomyelin betaine → choline phosphate(1-) + N-acylsphingosine + H+ | cytosol | 3.1.4.12 | HMPREF9495_RS07315 or WP_002380858.1 or HMPREF9495_RS18180 | -
Sialidase, Cytosol (Neu2) | N-acetylneuraminosyl-D-galactosyl-N-acetyl-D-galactosaminyl-(N-acetylneuraminosyl)-D-galactosyl-D-glucosylceramide dianion + H2O → N-acetylneuraminate + ganglioside GM1 | cytosol | - | HMPREF9495_RS08795 or HMPREF9495_RS06050 or WP_010708657.1 or HMPREF9495_RS06025 or HMPREF9495_RS12615 | -

Genes: HMPREF9495_RS12615, HMPREF9495_RS06025, HMPREF9495_RS08795, HMPREF9495_RS06050, WP_010708657.1, WP_002360118.1, HMPREF9495_RS09770, WP_002297670.1, HMPREF9495_RS07315, WP_002380858.1, HMPREF9495_RS18180

Subsystem: Sphingolipid metabolism